AGORA2 Escherichia coli KTE39: NAD metabolism
Organism: Escherichia coli KTE39
20 reactions and 31 genes.

1. L-aspartate oxidase (ASPO1), EC 1.4.3.16
   L-aspartate + H2O + O2 => Hydrogen peroxide + Ammonium + Oxaloacetate  (cytosol)
   Genes: WG9_RS08250 or WP_001094473.1
   MetaNetX MNXR81763

2. L-aspartate oxidase (ASPO5), EC 1.4.3.16
   L-aspartate + Fumarate => H+ + Iminoaspartate + Succinate  (cytosol)

3. quinolinate synthase (QULNS), EC 4.1.99.-
   Dihydroxyacetone phosphate + Iminoaspartate => 2 H2O + phosphate + quinolinate(2-)  (cytosol)
   Genes: 1169356.3.1291.peg
   MetaNetX MNXR84092

4. Nicotinate-Nucleotide Diphosphorylase (Carboxylating) (NNDPR), EC 2.4.2.19
   2 H+ + 5-Phospho-alpha-D-ribose 1-diphosphate + quinolinate(2-) => CO2 + Nicotinate D-ribonucleotide + Diphosphate  (cytosol)
   Genes: 1169356.3.619.peg
   Rhea 12736; KEGG R03348; MetaNetX MNXR101980

5. Nicotinate-Nucleotide Adenylyltransferase (NNATr), EC 2.7.7.1, 2.7.7.18
   ATP + H+ + Nicotinate D-ribonucleotide => Deamino-NAD+ + Diphosphate  (cytosol)
   Genes: 1169356.3.1199_4.peg
   Rhea 22863; KEGG R03005; MetaNetX MNXR101978

6. NAD synthase (nh3) (NADS1), EC 6.3.1.5, 6.3.5.1
   ATP + Deamino-NAD+ + Ammonium => AMP + H+ + NAD+ + Diphosphate  (cytosol)
   Genes: 1169356.3.2519.peg
   Rhea 21191; KEGG R00189; MetaNetX MNXR101897

7. NAD Synthase (Glutamine-Hydrolysing) (NADS2), EC 6.3.5.1
   ATP + Deamino-NAD+ + L-glutamine + H2O => AMP + L-glutamate + H+ + NAD+ + Diphosphate  (cytosol)
   Genes: WP_000970080.1
   Rhea 24387; KEGG R00257; MetaNetX MNXR97678

8. Nicotinate-nucleotide dimethylbenzimidazole phosphoribosyltransferase (NNDMBRT), EC 2.4.2.21
   5,6-Dimethylbenzimidazole + Nicotinate D-ribonucleotide => N1-(5-Phospho-alpha-D-ribosyl)-5,6-dimethylbenzimidazole + H+ + Nicotinate  (cytosol)
   Genes: WG9_RS20205 or WP_001166163.1
   MetaNetX MNXR3837

9. NAPRTase (NAPRT), EC 2.4.2.11
   H+ + Nicotinate + 5-Phospho-alpha-D-ribose 1-diphosphate => Nicotinate D-ribonucleotide + Diphosphate  (cytosol)
   Genes: WG9_RS17060 or WP_001304764.1
   MetaNetX MNXR101910

10. Nicotinate D-Ribonucleotide Phosphohydrolase (NT5C), EC 3.1.3.-, 3.1.3.5
   H2O + Nicotinate D-ribonucleotide => Nicotinate D-ribonucleoside + phosphate  (cytosol)
   Genes: WG9_RS00820 or WG9_RS00835 or WG9_RS00830 or WG9_RS18995
   Rhea 30938; KEGG R03346; MetaNetX MNXR102027

11. nucleotide phosphatase (NP1_r), EC 2.4.2.1
   H+ + Nicotinate + alpha-D-Ribose 1-phosphate <=> Nicotinate D-ribonucleoside + phosphate  (cytosol)
   Genes: WG9_RS22075 or (WP_000224879.1 or WP_000283878.1)
   MetaNetX MNXR3856

12. L-aspartate oxidase (ASPO6), EC 1.4.3.16
   L-aspartate + O2 => Hydrogen peroxide + H+ + Iminoaspartate  (cytosol)
   Genes: 1169356.3.3340.peg
   MetaNetX MNXR81767

13. NAD Kinase (NADK), EC 2.7.1.23
   ATP + NAD+ => ADP + H+ + NADP+  (cytosol)
   Genes: WG9_RS08080
   Rhea 18632; KEGG R00104; MetaNetX MNXR101882

14. NAD kinase (dTTP) (NADK2), EC 2.7.1.23
   dTTP + NAD+ => dTDP + H+ + NADP+  (cytosol)
   Genes: WG9_RS08080
   MetaNetX MNXR94325

15. NADP phosphatase (NADPPPS), EC 3.1.3.-, 3.1.3.1, 3.1.3.2
   H2O + NADP+ => NAD+ + phosphate  (cytosol)
   Genes: WP_001298457.1

16. nicotinamide-nucleotide adenylyltransferase (NMNAT), EC 2.7.7.1, 2.7.7.18
   ATP + H+ + NMN => NAD+ + Diphosphate  (cytosol)
   Genes: (WG9_RS22045 or WG9_RS24045) or WG9_RS18405
   Rhea 21363; KEGG R00137; MetaNetX MNXR95841

17. NMN phosphatase (NMNPH), EC 3.1.3.2
   ADP + H+ + NMN => ATP + N-Ribosylnicotinamide  (cytosol)
   Genes: (WG9_RS22045 or WG9_RS24045) or WG9_RS21870
   MetaNetX MNXR4644

18. Purine-Nucleoside Phosphorylase (PNP), EC 2.4.2.-, 2.4.2.1
   phosphate + N-Ribosylnicotinamide <=> H+ + Nicotinamide + alpha-D-Ribose 1-phosphate  (cytosol)
   Genes: WG9_RS22075 or (WP_000283878.1 or WP_000224879.1)
   KEGG R02294; MetaNetX MNXR103048

19. nicotinamidase (NNAM), EC 3.5.1.19
   H2O + Nicotinamide => Nicotinate + Ammonium  (cytosol)
   Genes: WG9_RS12005
   MetaNetX MNXR83458

20. NAD(P) transhydrogenase (B-specific) (THD1), EC 1.6.1.1
   NAD+ + NADPH <=> NADH + NADP+  (cytosol)
   Genes: (WP_001120806.1 or WG9_RS00705) or WG9_RS12825 or (WP_000014036.1 or WG9_RS12830)
   MetaNetX MNXR3771

Genes: WG9_RS08250, WP_001094473.1, 1169356.3.3340.peg, WG9_RS08080, WP_001298457.1, 1169356.3.2519.peg, WP_000970080.1, WG9_RS17060, WP_001304764.1, WG9_RS22045, WG9_RS24045, WG9_RS18405, WG9_RS21870, WG9_RS12005, 1169356.3.1199_4.peg, WG9_RS20205, WP_001166163.1, 1169356.3.619.peg, WG9_RS22075, WP_000224879.1, WP_000283878.1, WG9_RS00820, WG9_RS00835, WG9_RS00830, WG9_RS18995, 1169356.3.1291.peg, WP_001120806.1, WG9_RS00705, WG9_RS12825, WP_000014036.1, WG9_RS12830